Dorea_longicatena (ChildrenGutMicrobialGEMs): Pentose and glucuronate interconversions
Organism: Dorea longicatena
5 reactions.

1. ATP:D-xylulose 5-phosphotransferase (rxn01199), EC 2.7.1.17
   ATP + D-Lyxulose ⇌ ADP + D-Xylulose5-phosphate  (cyrosol)

2. L-ribulose-5-phosphate 4-epimerase (rxn04082), EC 5.1.3.4
   L-ribulose-5-phosphate ⇌ D-Xylulose5-phosphate  (cyrosol)

3. L-Arabinose ketol-isomerase (rxn01292), EC 5.3.1.4
   L-Arabinose ⇌ L-Ribulose  (cyrosol)

4. ATP:L-ribulose 5-phosphotransferase (rxn01763), EC 2.7.1.16
   ATP + L-Ribulose ⇌ ADP + L-ribulose-5-phosphate  (cyrosol)

5. ATP:D-ribulose 5-phosphotransferase (rxn01114), EC 2.7.1.16
   ATP + D-Ribulose ⇌ ADP + D-Ribulose5-phosphate  (cyrosol)